Path2Models BMID000000141049: Amino sugar and nucleotide sugar metabolism
Organism: Shewanella pealeana (strain ATCC 700345 / ANG-SQ1)
36 reactions and 53 genes.
The model assigns no subsystems; reactions are grouped by the KEGG pathway of their KEGG reaction, so a group may be only a fragment of its pathway. Arrows are two-way because the pipeline did not curate directions.

1. UDP-glucose 4-epimerase (MNXR55998_i), EC 5.1.3.2
   UDP-D-glucose(2-) <-> UDP-alpha-D-galactose  (intracellular)
   Genes: Spea_1446 or MetaCyc_GHG5_1505_MONOMER

2. UDP-glucose:alpha-D-galactose-1-phosphate uridylyltransferase (MNXR56013_i), EC 2.7.7.12
   alpha-D-galactose 1-phosphate(2-) + UDP-D-glucose(2-) <-> alpha-D-glucose 1-phosphate(2-) + UDP-alpha-D-galactose  (intracellular)
   Genes: Spea_1631 or MetaCyc_GHG5_1716_MONOMER

3. alpha-D-Glucose 1-phosphate 1,6-phosphomutase (MNXR34277_i), EC 5.4.2.10, 5.4.2.2, 5.4.2.5, 5.4.2.6, 5.4.2.8
   alpha-D-glucose 6-phosphate(2-) <-> alpha-D-glucose 1-phosphate(2-)  (intracellular)
   Genes: Spea_2056 or MetaCyc_GHG5_2152_MONOMER or MetaCyc_GHG5_2870_MONOMER

4. UTP:alpha-D-glucose-1-phosphate uridylyltransferase (MNXR37123_i), EC 2.7.7.9
   H(+) + diphosphate(3-) + UDP-D-glucose(2-) <-> H(+) + UTP (3-) + alpha-D-glucose 1-phosphate(2-)  (intracellular)
   Genes: Spea_1447 or MetaCyc_GHG5_1506_MONOMER

5. UTP:N-acetyl-alpha-D-glucosamine-1-phosphate uridylyltransferase (MNXR5200_i), EC 2.7.7.23
   H(+) + diphosphate(3-) + UDP-N-acetyl-alpha-D-glucosamine(2-) <-> H(+) + UTP (3-) + N-acetyl-alpha-D-glucosamine 1-phosphate(2-)  (intracellular)
   Genes: Spea_4237 or MetaCyc_GHG5_4415_MONOMER

6. Acetyl-CoA:D-glucosamine-1-phosphate N-acetyltransferase (MNXR2417_i), EC 2.3.1.157
   H(+) + CoA + N-acetyl-alpha-D-glucosamine 1-phosphate(2-) <-> acetyl-CoA(4-) + alpha-D-glucosamine 1-phosphate(1-)  (intracellular)
   Genes: Spea_4237 or MetaCyc_GHG5_4415_MONOMER

7. acetyl-CoA:D-glucosamine-6-phosphate N-acetyltransferase (MNXR375_i), EC 2.3.1.4
   H(+) + CoA + N-acetyl-D-glucosamine 6-phosphate <-> acetyl-CoA(4-) + 2-ammonio-2-deoxy-D-glucopyranose 6-phosphate(1-)  (intracellular)
   Genes: Spea_1102 or Spea_1523

8. L-glutamine:D-fructose-6-phosphate isomerase (deaminating) (MNXR37162_i), EC 2.6.1.16
   L-glutamine zwitterion + beta-D-fructofuranose 6-phosphate(2-) <-> 2-ammonio-2-deoxy-D-glucopyranose 6-phosphate(1-) + L-glutamate  (intracellular)
   Genes: Spea_4234 or Spea_0760 or Spea_1521 or Spea_1797 or MetaCyc_GHG5_4412_MONOMER

9. D-glucosamine-6-phosphate aminohydrolase (ketol isomerizing) (MNXR37125_i), EC 3.5.99.6
   H2O + 2-ammonio-2-deoxy-D-glucopyranose 6-phosphate(1-) <-> NH4(+) + beta-D-fructofuranose 6-phosphate(2-)  (intracellular)
   Genes: Spea_0760 or Spea_1521 or Spea_1797 or Spea_4234 or MetaCyc_GHG5_800_MONOMER or MetaCyc_GHG5_1606_MONOMER

10. alpha-D-Glucose 6-phosphate ketol-isomerase (MNXR35757_i), EC 5.3.1.9
   beta-D-fructofuranose 6-phosphate(2-) <-> alpha-D-glucose 6-phosphate(2-)  (intracellular)
   Genes: Spea_1073 or MetaCyc_GHG5_1114_MONOMER

11. Protein-N(pai)-phosphohistidine:sugar N(pai)-phosphotransferase (MNXR15133_i), EC 2.7.1.69
   2 H(+) + alpha-D-glucose 6-phosphate(2-) + Protein histidine <-> D-glucopyranose + Protein N(pi)-phospho-L-histidine  (intracellular)
   Genes: Spea_1993

12. Protein-N(pai)-phosphohistidine:sugar N(pai)-phosphotransferase (MNXR18215_i), EC 2.7.1.69
   2 H(+) + N-acetyl-beta-muramate 6-phosphate + Protein histidine <-> N-acetylmuramate + Protein N(pi)-phospho-L-histidine  (intracellular)
   Genes: Spea_1993

13. ATP:D-fructose 6-phosphotransferase (MNXR35952_i), EC 2.7.1.1, 2.7.1.4
   H(+) + ADP + beta-D-fructofuranose 6-phosphate(2-) <-> beta-D-fructofuranose + ATP  (intracellular)
   Genes: Spea_1441

14. N-Acetyl-D-glucosamine-6-phosphate amidohydrolase (MNXR542_i), EC 3.5.1.25
   H2O + N-acetyl-D-glucosamine 6-phosphate <-> acetate + 2-ammonio-2-deoxy-D-glucopyranose 6-phosphate(1-)  (intracellular)
   Genes: Spea_1102 or Spea_1523 or MetaCyc_GHG5_1143_MONOMER or MetaCyc_GHG5_1608_MONOMER

15. D-Glucosamine 1-phosphate 1,6-phosphomutase (MNXR4183_i), EC 5.4.2.10, 5.4.2.2
   alpha-D-glucosamine 1-phosphate(1-) <-> 2-ammonio-2-deoxy-D-glucopyranose 6-phosphate(1-)  (intracellular)
   Genes: Spea_3065 or MetaCyc_GHG5_3210_MONOMER

16. UTP:alpha-D-galactose-1-phosphate uridylyltransferase (MNXR55540_i), EC 2.7.7.10
   H(+) + diphosphate(3-) + UDP-alpha-D-galactose <-> H(+) + UTP (3-) + alpha-D-galactose 1-phosphate(2-)  (intracellular)
   Genes: Spea_1631

17. ATP:D-galactose 1-phosphotransferase (MNXR32659_i), EC 2.7.1.6
   H(+) + alpha-D-galactose 1-phosphate(2-) + ADP <-> ATP + D-galactopyranose  (intracellular)
   Genes: Spea_0577 or Spea_1632

18. UDP-glucuronate 4-epimerase (MNXR5459_i), EC 5.1.3.6
   UDP-alpha-D-galacturonate <-> UDP-alpha-D-glucuronate(3-)  (intracellular)
   Genes: Spea_1419

19. UDP-glucose:NAD+ 6-oxidoreductase (MNXR24865_i), EC 1.1.1.22
   H2O + UDP-D-glucose(2-) + 2 NAD(+) <-> 3 H(+) + 2 NADH(2-) + UDP-alpha-D-glucuronate(3-)  (intracellular)
   Genes: Spea_1418 or MetaCyc_GHG5_1477_MONOMER

20. UDP-N-acetylmuramate:NADP+ oxidoreductase (MNXR56251_i), EC 1.1.1.158
   H(+) + NADH(2-) + UDP-N-acetyl-3-O-(1-carboxylatovinyl)-alpha-D-glucosamine <-> UDP-N-acetyl-alpha-D-muramate + NAD(+)  (intracellular)
   Genes: Spea_0167

21. UDP-N-acetylmuramate:NADP+ oxidoreductase (MNXR55988_i), EC 1.1.1.158
   H(+) + UDP-N-acetyl-3-O-(1-carboxylatovinyl)-alpha-D-glucosamine + NADPH <-> NADP(+) + UDP-N-acetyl-alpha-D-muramate  (intracellular)
   Genes: Spea_0167 or MetaCyc_GHG5_179_MONOMER

22. Phosphoenolpyruvate:UDP-N-acetyl-D-glucosamine 1-carboxyvinyl-transferase (MNXR55980_i), EC 2.5.1.7
   UDP-N-acetyl-alpha-D-glucosamine(2-) + phosphoenolpyruvate <-> UDP-N-acetyl-3-O-(1-carboxylatovinyl)-alpha-D-glucosamine + phosphate  (intracellular)
   Genes: Spea_3603 or MetaCyc_GHG5_3773_MONOMER

23. N-Acetyl-D-glucosamine 6-phosphate 2-epimerase (MNXR55038_i), EC 5.1.3.9
   N-acetyl-D-glucosamine 6-phosphate <-> N-acetyl-D-mannosamine-6-phosphate  (intracellular)
   Genes: Spea_1519 or MetaCyc_GHG5_1604_MONOMER

24. ATP:N-acyl-D-mannosamine 6-phosphotransferase (MNXR55039_i), EC 2.7.1.59, 2.7.1.60
   H(+) + N-acetyl-D-mannosamine-6-phosphate + ADP <-> ATP + N-acetyl-alpha-D-mannosamine  (intracellular)
   Genes: Spea_1520 or MetaCyc_GHG5_1605_MONOMER

25. phosphoenolpyruvate:N-acetyl-D-mannosamine C-(1-carboxyvinyl)transferase (phosphate-hydrolysing, 2-carboxy-2-oxoethyl-forming) (MNXR59284_i), EC 2.5.1.56, 4.1.3.19
   H2O + N-acetyl-alpha-D-mannosamine + phosphoenolpyruvate <-> N-acetylneuraminate + phosphate  (intracellular)
   Genes: Spea_0049

26. CTP:N-acetylneuraminate cytidylyltransferase (MNXR1223_i), EC 2.7.7.43
   H(+) + diphosphate(3-) + CMP-N-acetyl-beta-neuraminate <-> N-acetylneuraminate + CTP(3-)  (intracellular)
   Genes: Spea_0052

27. D-Mannitol:NAD+ 2-oxidoreductase (MNXR54958_i), EC 4.1.3.3
   pyruvate + N-acetyl-alpha-D-mannosamine <-> N-acetylneuraminate  (intracellular)
   Genes: Spea_1522

28. CTP:N-glycoloylneuraminate cytidylyltransferase (MNXR15600_i), EC 2.7.7.43
   H(+) + diphosphate(3-) + CMP-N-glycoloyl-beta-neuraminate(2-) <-> N-glycoloylneuraminate + CTP(3-)  (intracellular)
   Genes: Spea_0052

29. UDP-N-acetyl-D-glucosamine 2-epimerase (MNXR55977_i), EC 3.2.1.-, 3.2.1.183, 5.1.3.14
   H2O + UDP-N-acetyl-alpha-D-glucosamine(2-) <-> H(+) + UDP + N-acetyl-alpha-D-mannosamine  (intracellular)
   Genes: MetaCyc_GHG5_54_MONOMER

30. phosphoenolpyruvate:N-acetyl-D-mannosamine-6-phosphate C-(1-carboxyvinyl)transferase (phosphate-hydrolysing, 2-carboxy-2-oxoethyl-forming) (MNXR54955_i), EC 2.5.1.56, 2.5.1.57
   N-acetyl-D-mannosamine-6-phosphate + H2O + phosphoenolpyruvate <-> N-acetylneuraminate-9-phosphate + phosphate  (intracellular)
   Genes: Spea_0049 or MetaCyc_GHG5_56_MONOMER or MetaCyc_GHG5_55_MONOMER

31. chitobiose N-acetylglucosaminohydrolase (MNXR5635_i), EC 3.2.1.52
   N,N'-diacetylchitobiose + H2O <-> 2 N-acetyl-D-glucosamine  (intracellular)
   Genes: Spea_1100 or Spea_1539 or MetaCyc_GHG5_1624_MONOMER or MetaCyc_GHG5_1141_MONOMER

32. UDP-N-acetyl-D-glucosamine 2-epimerase (MNXR55976_i), EC 5.1.3.14
   UDP-N-acetyl-alpha-D-glucosamine(2-) <-> UDP-N-acetyl-alpha-D-mannosamine  (intracellular)
   Genes: MetaCyc_GHG5_54_MONOMER

33. N-acetylmuramate 6-phosphate hydro-lyase (N-acetyl-D-glucosamine 6-phosphate forming) (MNXR393_i), EC 4.2.1.126
   (R)-lactate + N-acetyl-D-glucosamine 6-phosphate <-> N-acetyl-beta-muramate 6-phosphate + H2O  (intracellular)

34. D-mannose 6-phosphate 1,6-phosphomutase (MNXR4351_i), EC 5.4.2.8
   alpha-D-mannose 1-phosphate(2-) <-> D-mannopyranose 6-phosphate(2-)  (intracellular)
   Genes: Spea_2727 or MetaCyc_GHG5_2870_MONOMER

35. GTP:alpha-D-mannose-1-phosphate guanylyltransferase (MNXR3412_i), EC 2.7.7.13
   H(+) + GTP + alpha-D-mannose 1-phosphate(2-) <-> diphosphate(3-) + GDP-alpha-D-mannose  (intracellular)
   Genes: Spea_0300

36. GDP:D-mannose-1-phosphate guanylyltransferase (MNXR55693_i), EC 2.7.7.22
   H(+) + GDP-alpha-D-mannose + phosphate <-> H(+) + GDP(2-) + alpha-D-mannose 1-phosphate(2-)  (intracellular)
   Genes: Spea_0300